# Cardiolipin Biosynthesis CL(18:1(11Z)/18:1(9Z)/22:5(7Z,10Z,13Z,16Z,19Z)/22:5(4Z,7Z,10Z,13Z,16Z)) (SMP0070555, PW071571)

Organism: Mus musculus
Category: Metabolic

## Reactions and transport
1. NADH + Dihydroxyacetone phosphate + Hydrogen Ion => NAD + Glycerol 3-phosphate; enzyme: Glycerol-3-phosphate dehydrogenase [NAD(+)], cytoplasmic (Gpd1)
2. Glycerol 3-phosphate + cis-Vaccenoyl-CoA => Coenzyme A + LPA(18:1(11Z)/0:0); enzyme: Glycerol-3-phosphate acyltransferase 1, mitochondrial (Gpam)
3. Oleoyl-CoA + LPA(18:1(11Z)/0:0) => Coenzyme A + PA(18:1(11Z)/18:1(9Z)); enzyme: 1-acyl-sn-glycerol-3-phosphate acyltransferase epsilon (Agpat5)
4. Transport: PA(18:1(11Z)/18:1(9Z)) [Mitochondrial Outer Membrane] => PA(18:1(11Z)/18:1(9Z)) [Mitochondrial Inner Membrane]
5. Cytidine triphosphate + PA(18:1(11Z)/18:1(9Z)) => CDP-DG(18:1(11Z)/18:1(9Z)) + Pyrophosphate; enzyme: Phosphatidate cytidylyltransferase 2 (Cds2); EC 2.7.7.41
6. CDP-DG(18:1(11Z)/18:1(9Z)) + Glycerol 3-phosphate => Cytidine monophosphate + PGP(18:1(11Z)/18:1(9Z)); enzyme: CDP-diacylglycerol--glycerol-3-phosphate 3-phosphatidyltransferase, mitochondrial (Pgs1); EC 2.7.8.5
7. PGP(18:1(11Z)/18:1(9Z)) + Water => PG(18:1(11Z)/18:1(9Z)) + Phosphate; enzyme: Phosphatidylglycerophosphatase and protein-tyrosine phosphatase 1 (Ptpmt1)
8. CDP-DG(22:5(7Z,10Z,13Z,16Z,19Z)/22:5(4Z,7Z,10Z,13Z,16Z)) + PG(18:1(11Z)/18:1(9Z)) => Cytidine monophosphate + CL(18:1(11Z)/18:1(9Z)/22:5(7Z,10Z,13Z,16Z,19Z)/22:5(4Z,7Z,10Z,13Z,16Z)); enzyme: Cardiolipin synthase (CMP-forming) (Crls1)

## Linked pathways
Glycolysis via Dihydroxyacetone phosphate

## Proteins
Glycerol-3-phosphate acyltransferase 1, mitochondrial (Gpam, Q61586); Phosphatidylglycerophosphatase and protein-tyrosine phosphatase 1 (Ptpmt1, Q66GT5); CDP-diacylglycerol--glycerol-3-phosphate 3-phosphatidyltransferase, mitochondrial (Pgs1, Q8BHF7); Phosphatidate cytidylyltransferase 2 (Cds2, Q99L43); 1-acyl-sn-glycerol-3-phosphate acyltransferase epsilon (Agpat5, Q9D1E8); Cardiolipin synthase (CMP-forming) (Crls1, Q80ZM8); Glycerol-3-phosphate dehydrogenase [NAD(+)], cytoplasmic (Gpd1, P13707)

## Metabolites
CDP-DG(18:1(11Z)/18:1(9Z)); CDP-DG(22:5(7Z,10Z,13Z,16Z,19Z)/22:5(4Z,7Z,10Z,13Z,16Z)); CL(18:1(11Z)/18:1(9Z)/22:5(7Z,10Z,13Z,16Z,19Z)/22:5(4Z,7Z,10Z,13Z,16Z)); Coenzyme A; Cytidine monophosphate; Cytidine triphosphate; Dihydroxyacetone phosphate; Glycerol 3-phosphate; Hydrogen Ion; LPA(18:1(11Z)/0:0); NAD; NADH; Oleoyl-CoA; PA(18:1(11Z)/18:1(9Z)); PG(18:1(11Z)/18:1(9Z)); PGP(18:1(11Z)/18:1(9Z)); Phosphate; Pyrophosphate; Water; cis-Vaccenoyl-CoA

## Description
Cardiolipin (CL) is an important component of the inner mitochondrial membrane where it constitutes about 20% of the total lipid composition. It is essential for the optimal function of numerous enzymes that are involved in mitochondrial energy metabolism (Wikipedia). Cardiolipin biosynthesis occurs mainly in the mitochondria, but there also exists an alternative synthesis route for CDP-diacylglycerol that takes place in the endoplasmic reticulum. This second route may supplement this pathway. All membrane-localized enzymes are coloured dark green in the image. First, dihydroxyacetone phosphate (or glycerone phosphate) from glycolysis is used by the cytosolic enzyme glycerol-3-phosphate dehydrogenase [NAD(+)] to synthesize sn-glycerol 3-phosphate. Second, the mitochondrial outer membrane enzyme glycerol-3-phosphate acyltransferase esterifies an acyl-group to the sn-1 position of sn-glycerol 3-phosphate to form 1-acyl-sn-glycerol 3-phosphate (lysophosphatidic acid or LPA). Third, the enzyme 1-acyl-sn-glycerol-3-phosphate acyltransferase converts LPA into phosphatidic acid (PA or 1,2-diacyl-sn-glycerol 3-phosphate) by esterifying an acyl-group to the sn-2 position of the glycerol backbone. PA is then transferred to the inner mitochondrial membrane to continue cardiolipin synthesis. Fourth, magnesium-dependent phosphatidate cytidylyltransferase catalyzes the conversion of PA into CDP-diacylglycerol. Fifth, CDP-diacylglycerol--glycerol-3-phosphate 3-phosphatidyltransferase synthesizes phosphatidylglycerophosphate (PGP). Sixth, phosphatidylglycerophosphatase and protein-tyrosine phosphatase dephosphorylates PGP to form phosphatidylglycerol (PG). Last, cardiolipin synthase catalyzes the synthesis of cardiolipin by transferring a phosphatidyl group from a second CDP-diacylglycerol to PG. It requires a divalent metal cation cofactor.